Nicotinate and nicotinamide metabolism in Saccharomyces cerevisiae S288C
Subsystem of Model Exported from COBRA Toolbox (hongzhonglu/yeast_GEM_multi_omics_analysis), a genome-scale metabolic model of Saccharomyces cerevisiae S288C. It holds 16 reactions and 17 genes.

reaction | equation | compartment | EC | gene rule | PMID
5'-nucleotidase (CMP) | CMP + H2O => cytidine + phosphate | cytoplasm | - | PHM8 or SDT1 | -
5'-nucleotidase (UMP) | H2O + UMP => phosphate + uridine | cytoplasm | - | PHM8 or SDT1 | -
NAD kinase | ATP + NAD => ADP + H+ + NADP(+) | cytoplasm | - | YEF1 or UTR1 | -
NAD kinase | ATP + NAD => ADP + H+ + NADP(+) | cytoplasm | - | YEF1 or UTR1 or POS5 | -
NAD nucleosidase nuclear | H2O + NAD => ADP-ribose + H+ + nicotinamide | cytoplasm | - | SIR2 or HST4 or HST1 or HST3 or HST2 | -
NADH kinase | ATP + NADH => ADP + H+ + NADPH | cytoplasm | - | YEF1 or UTR1 | -
NADH kinase mitochondrial | ATP + NADH => ADP + H+ + NADPH | cytoplasm | - | YEF1 or UTR1 or POS5 | -
NAPRtase | ATP + H+ + nicotinate + PRPP => ADP + diphosphate + nicotinic acid D-ribonucleotide + phosphate | cytoplasm | - | NPT1 | -
nicotinamidase | H2O + nicotinamide => ammonium + nicotinate | cytoplasm | - | PNC1 | -
NAPRtase | ATP + H+ + nicotinate + PRPP => ADP + diphosphate + nicotinic acid D-ribonucleotide + phosphate | cytoplasm | - | NPT1 | -
nicotinate-nucleotide adenylyltransferase | ATP + H+ + nicotinic acid D-ribonucleotide => deamido-NAD(+) + diphosphate | cytoplasm | - | NMA2 or NMA1 | -
NAD synthase | ATP + deamido-NAD(+) + H2O + L-glutamine => AMP + diphosphate + H+ + L-glutamate + NAD | cytoplasm | - | QNS1 | -
nicotinamide-nucleotide adenylyltransferase | ATP + H+ + NMN => diphosphate + NAD | cytoplasm | - | POF1 or NMA1 | -
nicotinamide-nucleotide adenylyltransferase | ATP + H+ + NMN => diphosphate + NAD | cytoplasm | - | NMA2 or NMA1 | -
nicotinate-nucleotide diphosphorylase (carboxylating) | 2 H+ + PRPP + quinolinate => CO2 + diphosphate + nicotinic acid D-ribonucleotide | cytoplasm | - | BNA6 | -
nicotinate-nucleotide diphosphorylase (carboxylating) | 2 H+ + PRPP + quinolinate => CO2 + diphosphate + nicotinic acid D-ribonucleotide | cytoplasm | - | BNA6 | -

Genes: PHM8, SDT1, YEF1, UTR1, POS5, SIR2, HST4, HST1, HST3, HST2, QNS1, NPT1, PNC1, POF1, NMA1, NMA2, BNA6